SRR9274816.asm1 (Gibbons-Lab/2021_microbiome_course_data): Xylan Metabolism
Organism: an organism or community that the file does not name
4 reactions and 2 genes.
The model file names no subsystems; reactions are grouped by the subsystem or pathway that their identifiers have in BiGG, VMH, KEGG or MetaCyc, so a group may be only a fragment of its pathway.

1. Alpha-glucuronidase, de-branching xylan
   H2O + Xylan (4 backbone units, 1 glcur side chain) <=> D-Glucuronate + Xylotetraose  (cytosol)
   MetaNetX MNXR100232

2. Exo-xylosidase
   3 H2O + Xylotetraose <=> 4 D-Xylose  (cytosol)
   Genes: k141_20_29 or k141_20_32
   MetaNetX MNXR105258

3. Exo-xylosidase
   2 H2O + Xylotriose <=> 3 D-Xylose  (cytosol)
   Genes: k141_20_29 or k141_20_32
   MetaNetX MNXR105259

4. Exo-xylosidase
   H2O + Xylobiose <=> 2 D-Xylose  (cytosol)
   Genes: k141_20_29 or k141_20_32
   MetaNetX MNXR105260